A KEGG organism pathway
Organism: Roseibium porphyridii (Prokaryotes > Bacteria > Alphaproteobacteria > Roseibium)
The steps and any description are KEGG's general ones. This genome's genes are matched to them by orthology.

Reaction sequence 1
1) Acetyl-CoA + Oxaloacetate <=> Citrate. Citrate + CoA <=> Acetyl-CoA + H2O + Oxaloacetate (R00351, EC 2.3.3.1). Catalysed by citrate synthase: K1718_01610, K1718_01615, K1718_09385, gltA (K1718_14585).
2) Citrate => Isocitrate. Citrate <=> cis-Aconitate + H2O (R01325, EC 4.2.1.3). Catalysed by aconitate hydratase: acnA (K1718_03660), acnA (K1718_09335); aconitate hydratase 2 / 2-methylisocitrate dehydratase: K1718_03665. Then: Isocitrate <=> cis-Aconitate + H2O (R01900, EC 4.2.1.3). Catalysed by aconitate hydratase: acnA; aconitate hydratase 2 / 2-methylisocitrate dehydratase: K1718_03665. Alternatively: Citrate <=> Isocitrate (R01324, EC 4.2.1.3). Catalysed by aconitate hydratase: acnA; aconitate hydratase 2 / 2-methylisocitrate dehydratase: K1718_03665.
3) Isocitrate => 2-Oxoglutarate. Isocitrate + NADP+ <=> Oxalosuccinate + NADPH + H+ (R01899, EC 1.1.1.42). Catalysed by isocitrate dehydrogenase: K1718_11530, K1718_11595. Then: Oxalosuccinate <=> 2-Oxoglutarate + CO2 (R00268, EC 1.1.1.42). Catalysed by isocitrate dehydrogenase: K1718_11530, K1718_11595. Alternatively: Isocitrate + NADP+ <=> 2-Oxoglutarate + CO2 + NADPH + H+ (R00267, EC 1.1.1.42). Catalysed by isocitrate dehydrogenase: K1718_11530, K1718_11595.
4) 2-Oxoglutarate + Enzyme N6-(lipoyl)lysine => [Dihydrolipoyllysine-residue succinyltransferase] S-succinyldihydrolipoyllysine. 2-Oxoglutarate + Thiamin diphosphate <=> 3-Carboxy-1-hydroxypropyl-ThPP + CO2 (R00621, EC 1.2.4.2). Catalysed by 2-oxoglutarate dehydrogenase E1 component: K1718_26635. Then: 3-Carboxy-1-hydroxypropyl-ThPP + Enzyme N6-(lipoyl)lysine <=> [Dihydrolipoyllysine-residue succinyltransferase] S-succinyldihydrolipoyllysine + Thiamin diphosphate (R03316, EC 1.2.4.2). Catalysed by 2-oxoglutarate dehydrogenase E1 component: K1718_26635. Alternatively: 2-Oxoglutarate + Enzyme N6-(lipoyl)lysine <=> [Dihydrolipoyllysine-residue succinyltransferase] S-succinyldihydrolipoyllysine + CO2 (R01700, EC 1.2.4.2). Catalysed by 2-oxoglutarate dehydrogenase E1 component: K1718_26635.
5) [Dihydrolipoyllysine-residue succinyltransferase] S-succinyldihydrolipoyllysine => Succinyl-CoA + Enzyme N6-(dihydrolipoyl)lysine. Succinyl-CoA + Enzyme N6-(dihydrolipoyl)lysine <=> CoA + [Dihydrolipoyllysine-residue succinyltransferase] S-succinyldihydrolipoyllysine (R02570, EC 2.3.1.61). Catalysed by 2-oxoglutarate dehydrogenase E2 component (dihydrolipoamide succinyltransferase): odhB (K1718_26630).
6) Enzyme N6-(dihydrolipoyl)lysine => Enzyme N6-(lipoyl)lysine. Enzyme N6-(dihydrolipoyl)lysine + NAD+ <=> Enzyme N6-(lipoyl)lysine + NADH + H+ (R07618, EC 1.8.1.4). Catalysed by dihydrolipoyl dehydrogenase: lpdA (K1718_14815), lpdA (K1718_26610).
7) Succinyl-CoA <=> Succinate. ATP + Succinate + CoA <=> ADP + Orthophosphate + Succinyl-CoA (R00405, EC 6.2.1.5). Catalysed by succinyl-CoA synthetase alpha subunit: sucD (K1718_26640); succinyl-CoA synthetase beta subunit: sucC (K1718_26645).
8) Succinate <=> Fumarate. Quinone + Succinate <=> Hydroquinone + Fumarate (R02164, EC 1.3.5.1). Catalysed by succinate dehydrogenase flavoprotein subunit: sdhA (K1718_26750); succinate dehydrogenase iron-sulfur subunit: K1718_26760; succinate dehydrogenase cytochrome b subunit: sdhC (K1718_26740); succinate dehydrogenase membrane anchor subunit: sdhD (K1718_26745).
9) Fumarate <=> (S)-Malate. (S)-Malate <=> Fumarate + H2O (R01082, EC 4.2.1.2). Catalysed by fumarate hydratase, class I: K1718_17055; fumarate hydratase, class II: fumC (K1718_14620).
10) (S)-Malate <=> Oxaloacetate. (S)-Malate + NAD+ <=> Oxaloacetate + NADH + H+ (R00342, EC 1.1.1.37). Catalysed by malate dehydrogenase: mdh (K1718_26650).

Reaction sequence 2
1) Glycerone phosphate <=> D-Glyceraldehyde 3-phosphate. D-Glyceraldehyde 3-phosphate <=> Glycerone phosphate (R01015, EC 5.3.1.1). Catalysed by triosephosphate isomerase (TIM): tpiA (K1718_14695).
2) D-Glyceraldehyde 3-phosphate <=> 3-Phospho-D-glyceroyl phosphate. D-Glyceraldehyde 3-phosphate + Orthophosphate + NAD+ <=> 3-Phospho-D-glyceroyl phosphate + NADH + H+ (R01061, EC 1.2.1.12). Catalysed by glyceraldehyde 3-phosphate dehydrogenase (phosphorylating): K1718_04545, gap (K1718_05170).
3) 3-Phospho-D-glyceroyl phosphate <=> 3-Phospho-D-glycerate. ATP + 3-Phospho-D-glycerate <=> ADP + 3-Phospho-D-glyceroyl phosphate (R01512, EC 2.7.2.3). Catalysed by phosphoglycerate kinase: K1718_05160.
4) 3-Phospho-D-glycerate <=> 2-Phospho-D-glycerate. 2-Phospho-D-glycerate <=> 3-Phospho-D-glycerate (R01518, EC 5.4.2.11). Catalysed by 2,3-bisphosphoglycerate-dependent phosphoglycerate mutase: K1718_06160, K1718_26890.
5) 2-Phospho-D-glycerate <=> Phosphoenolpyruvate. 2-Phospho-D-glycerate <=> Phosphoenolpyruvate + H2O (R00658, EC 4.2.1.11). Catalysed by enolase 1/2/3: eno (K1718_07195), eno (K1718_15380).
6) Phosphoenolpyruvate => Pyruvate. ATP + Pyruvate <=> ADP + Phosphoenolpyruvate (R00200, EC 2.7.1.40). Catalysed by pyruvate kinase: pyk (K1718_04940).

Reaction sequence 3
1) D-Fructose 6-phosphate + D-Glyceraldehyde 3-phosphate <=> D-Erythrose 4-phosphate + D-Xylulose 5-phosphate (R01067, EC 2.2.1.1). Catalysed by transketolase: tkt (K1718_05175), K1718_07950, K1718_07955.
2) D-Erythrose 4-phosphate + D-Fructose 6-phosphate <=> Sedoheptulose 7-phosphate + D-Glyceraldehyde 3-phosphate. Sedoheptulose 7-phosphate + D-Glyceraldehyde 3-phosphate <=> D-Erythrose 4-phosphate + D-Fructose 6-phosphate (R08575, EC 2.2.1.2). Catalysed by transaldolase: fsa (K1718_26560).
3) Sedoheptulose 7-phosphate + D-Glyceraldehyde 3-phosphate <=> D-Ribose 5-phosphate + D-Xylulose 5-phosphate (R01641, EC 2.2.1.1). Catalysed by transketolase: tkt, K1718_07950, K1718_07955.
4) D-Xylulose 5-phosphate <=> D-Ribulose 5-phosphate. D-Ribulose 5-phosphate <=> D-Xylulose 5-phosphate (R01529, EC 5.1.3.1). Catalysed by ribulose-phosphate 3-epimerase: rpe (K1718_11855).
5) D-Ribulose 5-phosphate <=> D-Ribose 5-phosphate. D-Ribose 5-phosphate <=> D-Ribulose 5-phosphate (R01056, EC 5.3.1.6). Catalysed by ribose 5-phosphate isomerase A: rpiA (K1718_18270).

Reaction sequence 4
1) Glycine + Lipoylprotein <=> [Protein]-S8-aminomethyldihydrolipoyllysine + CO2 (R03425, EC 1.4.4.2). Catalysed by glycine cleavage system P protein (glycine dehydrogenase) subunit 1: gcvPA (K1718_22665); glycine cleavage system P protein (glycine dehydrogenase) subunit 2: gcvPB (K1718_22660).
2) [Protein]-S8-aminomethyldihydrolipoyllysine + Tetrahydrofolate <=> Dihydrolipoylprotein + 5,10-Methylenetetrahydrofolate + Ammonia (R04125, EC 2.1.2.10). Catalysed by glycine cleavage system T protein (aminomethyltransferase): K1718_10525, gcvT (K1718_22680).
3) Dihydrolipoylprotein => Lipoylprotein. Dihydrolipoylprotein + NAD+ <=> Lipoylprotein + NADH + H+ (R03815, EC 1.8.1.4). Catalysed by dihydrolipoyl dehydrogenase: lpdA.
4) From the substrate of step 2: Glycine + Tetrahydrofolate => Ammonia + 5,10-Methylenetetrahydrofolate. Glycine + Tetrahydrofolate + NAD+ <=> 5,10-Methylenetetrahydrofolate + Ammonia + CO2 + NADH + H+ (R01221, EC 1.4.1.27). Catalysed by glycine cleavage system P protein (glycine dehydrogenase) subunit 1: gcvPA; glycine cleavage system P protein (glycine dehydrogenase) subunit 2: gcvPB; dihydrolipoyl dehydrogenase: lpdA; glycine cleavage system T protein (aminomethyltransferase): K1718_10525, gcvT; glycine cleavage system H protein: gcvH (K1718_22675).

Reaction sequence 5
1) 3-Phospho-D-glycerate => 3-Phosphonooxypyruvate. 3-Phospho-D-glycerate + NAD+ <=> 3-Phosphonooxypyruvate + NADH + H+ (R01513, EC 1.1.1.95). Catalysed by D-3-phosphoglycerate dehydrogenase / 2-oxoglutarate reductase: K1718_04390, serA (K1718_05310), serA (K1718_10315), K1718_15120, K1718_25230.
2) 3-Phosphonooxypyruvate => O-Phospho-L-serine. O-Phospho-L-serine + 2-Oxoglutarate <=> 3-Phosphonooxypyruvate + L-Glutamate (R04173, EC 2.6.1.52). Catalysed by phosphoserine aminotransferase: K1718_05305.
3) O-Phospho-L-serine => L-Serine. O-Phospho-L-serine + H2O <=> L-Serine + Orthophosphate (R00582, EC 3.1.3.3). Catalysed by phosphoserine phosphatase: serB (K1718_10070).

Reaction sequence 6
1) Propanoyl-CoA => (S)-Methylmalonyl-CoA. ATP + Propanoyl-CoA + HCO3- <=> ADP + Orthophosphate + (S)-Methylmalonyl-CoA (R01859, EC 6.4.1.3). Catalysed by propionyl-CoA carboxylase alpha subunit: K1718_13785; propionyl-CoA carboxylase beta subunit: K1718_13770.
2) (S)-Methylmalonyl-CoA => (R)-Methylmalonyl-CoA. (R)-Methylmalonyl-CoA <=> (S)-Methylmalonyl-CoA (R02765, EC 5.1.99.1). Catalysed by methylmalonyl-CoA/ethylmalonyl-CoA epimerase: mce (K1718_14460).
3) (R)-Methylmalonyl-CoA <=> Succinyl-CoA (R00833, EC 5.4.99.2). Catalysed by methylmalonyl-CoA mutase: K1718_12335, scpA (K1718_12340).

Reaction sequence 7
1) L-Serine => O-Acetyl-L-serine. L-Serine + Acetyl-CoA <=> O-Acetyl-L-serine + CoA (R00586, EC 2.3.1.30). Catalysed by serine O-acetyltransferase: cysE (K1718_12930).
2) O-Acetyl-L-serine + Hydrogen sulfide => L-Cysteine. O-Acetyl-L-serine + Hydrogen sulfide <=> L-Cysteine + Acetate (R00897, EC 2.5.1.47). Catalysed by cysteine synthase: cysK (K1718_01690), K1718_16370.

Reaction sequence 8
1) (S)-Malate <=> Pyruvate + CO2. (S)-Malate + NADP+ <=> Pyruvate + CO2 + NADPH + H+ (R00216, EC 1.1.1.40). Catalysed by malate dehydrogenase (oxaloacetate-decarboxylating)(NADP+): K1718_01930, K1718_22405.
2) Pyruvate => Phosphoenolpyruvate. ATP + Pyruvate + Orthophosphate <=> AMP + Phosphoenolpyruvate + Diphosphate (R00206, EC 2.7.9.1). Catalysed by pyruvate, orthophosphate dikinase: ppdK (K1718_12740).

Reaction sequence 9 (genes listed for only part of it)
1) Acetyl-CoA <=> Acetoacetyl-CoA. 2 Acetyl-CoA <=> CoA + Acetoacetyl-CoA (R00238, EC 2.3.1.9). Catalysed by acetyl-CoA C-acetyltransferase: K1718_01340, bktB (K1718_02715), K1718_03005, K1718_21555, K1718_23555.
2) Acetoacetyl-CoA <=> (R)-3-Hydroxybutanoyl-CoA. (R)-3-Hydroxybutanoyl-CoA + NADP+ <=> Acetoacetyl-CoA + NADPH + H+ (R01977, EC 1.1.1.36). Catalysed by acetoacetyl-CoA reductase: phbB (K1718_03010).
3) (R)-3-Hydroxybutanoyl-CoA <=> Crotonoyl-CoA. (R)-3-Hydroxybutanoyl-CoA <=> Crotonoyl-CoA + H2O (R03027, EC 4.2.1.55). Catalysed by 3-hydroxybutyryl-CoA dehydratase: K1718_22935.
4) Crotonoyl-CoA => (2S)-Ethylmalonyl-CoA. (2S)-Ethylmalonyl-CoA + NADP+ <=> Crotonoyl-CoA + CO2 + NADPH + H+ (R09291, EC 1.3.1.85). Catalysed by crotonyl-CoA carboxylase/reductase: ccrA (K1718_03845).
5) (2S)-Ethylmalonyl-CoA <=> (2R)-Ethylmalonyl-CoA (R09979, EC 5.1.99.1). Catalysed by methylmalonyl-CoA/ethylmalonyl-CoA epimerase: mce.
6) (2R)-Ethylmalonyl-CoA <=> (2S)-Methylsuccinyl-CoA (R09292, EC 5.4.99.63). Catalysed by ethylmalonyl-CoA mutase: K1718_03850.
7) (2S)-Methylsuccinyl-CoA => 2-Methylfumaryl-CoA. (2S)-Methylsuccinyl-CoA + Electron-transferring flavoprotein <=> 2-Methylfumaryl-CoA + Reduced electron-transferring flavoprotein (R09293, EC 1.3.8.12). Catalysed by (2S)-methylsuccinyl-CoA dehydrogenase: K1718_04170.
8) 2-Methylfumaryl-CoA <=> L-erythro-3-Methylmalyl-CoA. L-erythro-3-Methylmalyl-CoA <=> 2-Methylfumaryl-CoA + H2O (R05076, EC 4.2.1.148). Catalysed by 2-methylfumaryl-CoA hydratase: K1718_03370.
9) L-erythro-3-Methylmalyl-CoA <=> Propanoyl-CoA + Glyoxylate. Propanoyl-CoA + Glyoxylate <=> L-erythro-3-Methylmalyl-CoA (R00934, EC 4.1.3.24). Catalysed by malyl-CoA/(S)-citramalyl-CoA lyase: K1718_15345.
10) Glyoxylate <=> L-Malyl-CoA. L-Malyl-CoA <=> Acetyl-CoA + Glyoxylate (R00473, EC 4.1.3.24). Catalysed by malyl-CoA/(S)-citramalyl-CoA lyase: K1718_15345.
11) L-Malyl-CoA => (S)-Malate. Reaction R10612. No gene is listed for this step.
12) From the product of step 9: Propanoyl-CoA => (S)-Methylmalonyl-CoA. Reaction R01859 (K1718_13785, K1718_13770), as in step 1 of reaction sequence 6.
13) (S)-Methylmalonyl-CoA => (R)-Methylmalonyl-CoA. Reaction R02765 (mce), as in step 2 of reaction sequence 6.
14) (R)-Methylmalonyl-CoA => Succinyl-CoA. Reaction R00833 (K1718_12335, scpA), as in step 3 of reaction sequence 6.

Reaction sequence 10 (genes listed for only part of it)
1) CO2 + D-Ribulose 1,5-bisphosphate => 3-Phospho-D-glycerate. Reaction R00024. No gene is listed for this step.
2) 3-Phospho-D-glycerate <=> 3-Phospho-D-glyceroyl phosphate. Reaction R01512 (K1718_05160), as in step 3 of reaction sequence 2.
3) 3-Phospho-D-glyceroyl phosphate <=> D-Glyceraldehyde 3-phosphate. Reaction R01061 (K1718_04545, gap), as in step 2 of reaction sequence 2.
4) D-Glyceraldehyde 3-phosphate <=> Glycerone phosphate. Reaction R01015 (tpiA), as in step 1 of reaction sequence 2.
5) D-Glyceraldehyde 3-phosphate + Glycerone phosphate <=> D-Fructose 1,6-bisphosphate. D-Fructose 1,6-bisphosphate <=> Glycerone phosphate + D-Glyceraldehyde 3-phosphate (R01068, EC 4.1.2.13). Catalysed by fructose-bisphosphate aldolase, class II: fba (K1718_05150), K1718_06820.
6) D-Fructose 1,6-bisphosphate => D-Fructose 6-phosphate. D-Fructose 1,6-bisphosphate + H2O <=> D-Fructose 6-phosphate + Orthophosphate (R00762, EC 3.1.3.11). Catalysed by fructose-1,6-bisphosphatase I: K1718_11375; fructose-1,6-bisphosphatase II / sedoheptulose-1,7-bisphosphatase: glpX (K1718_16860).
7) D-Fructose 6-phosphate + D-Glyceraldehyde 3-phosphate <=> D-Erythrose 4-phosphate + D-Xylulose 5-phosphate. Reaction R01067 (tkt, K1718_07950, K1718_07955), as in step 1 of reaction sequence 3.
8) D-Erythrose 4-phosphate + Glycerone phosphate => Sedoheptulose 1,7-bisphosphate. Sedoheptulose 1,7-bisphosphate <=> Glycerone phosphate + D-Erythrose 4-phosphate (R01829, EC 4.1.2.13). Catalysed by fructose-bisphosphate aldolase, class II: fba, K1718_06820.
9) From the product of step 7: D-Erythrose 4-phosphate + D-Fructose 6-phosphate <=> Sedoheptulose 7-phosphate + D-Glyceraldehyde 3-phosphate. Reaction R08575 (fsa), as in step 2 of reaction sequence 3.
10) From the product of step 8: Sedoheptulose 1,7-bisphosphate => Sedoheptulose 7-phosphate. Sedoheptulose 1,7-bisphosphate + H2O <=> Sedoheptulose 7-phosphate + Orthophosphate (R01845, EC 3.1.3.11, 3.1.3.37). Catalysed by fructose-1,6-bisphosphatase II / sedoheptulose-1,7-bisphosphatase: glpX.
11) Sedoheptulose 7-phosphate + D-Glyceraldehyde 3-phosphate <=> D-Ribose 5-phosphate + D-Xylulose 5-phosphate. Reaction R01641 (tkt, K1718_07950, K1718_07955), as in step 3 of reaction sequence 3.
12) D-Ribose 5-phosphate <=> D-Ribulose 5-phosphate. Reaction R01056 (rpiA), as in step 5 of reaction sequence 3.
13) From the product of step 11: D-Xylulose 5-phosphate <=> D-Ribulose 5-phosphate. Reaction R01529 (rpe), as in step 4 of reaction sequence 3.
14) D-Ribulose 5-phosphate => D-Ribulose 1,5-bisphosphate. Reaction R01523. No gene is listed for this step.

Reaction sequence 11 (genes listed for only part of it)
1) Acetyl-CoA => Malonyl-CoA. ATP + Acetyl-CoA + HCO3- <=> ADP + Orthophosphate + Malonyl-CoA (R00742, EC 6.4.1.2). Catalysed by acetyl-CoA carboxylase, biotin carboxylase subunit: accC (K1718_14205); acetyl-CoA carboxylase carboxyl transferase subunit alpha: K1718_03385; acetyl-CoA carboxylase carboxyl transferase subunit beta: accD (K1718_01405); acetyl-CoA carboxylase biotin carboxyl carrier protein: accB (K1718_14210).
2) Malonyl-CoA => 3-Oxopropanoate. Reaction R00740. No gene is listed for this step.
3) 3-Oxopropanoate => 3-Hydroxypropanoate. Reaction R09289. No gene is listed for this step.
4) 3-Hydroxypropanoate => 3-Hydroxypropionyl-CoA. Reaction R09286. No gene is listed for this step.
5) 3-Hydroxypropionyl-CoA => Propenoyl-CoA. 3-Hydroxypropionyl-CoA <=> Propenoyl-CoA + H2O (R03045, EC 4.2.1.17). Catalysed by 3-hydroxyacyl-CoA dehydrogenase / enoyl-CoA hydratase / 3-hydroxybutyryl-CoA epimerase: K1718_21565.
6) Propenoyl-CoA => Propanoyl-CoA. Reaction R00919. No gene is listed for this step.
7) Propanoyl-CoA => (S)-Methylmalonyl-CoA. Reaction R01859 (K1718_13785, K1718_13770), as in step 1 of reaction sequence 6.
8) (S)-Methylmalonyl-CoA => (R)-Methylmalonyl-CoA. Reaction R02765 (mce), as in step 2 of reaction sequence 6.
9) (R)-Methylmalonyl-CoA => Succinyl-CoA. Reaction R00833 (K1718_12335, scpA), as in step 3 of reaction sequence 6.
10) Succinyl-CoA <=> Succinate. Reaction R00406. No gene is listed for this step.
11) Succinate <=> Fumarate. Reaction R02164 (sdhA, K1718_26760, sdhC, sdhD), as in step 8 of reaction sequence 1.
12) Fumarate <=> (S)-Malate. Reaction R01082 (K1718_17055, fumC), as in step 9 of reaction sequence 1.
13) (S)-Malate <=> L-Malyl-CoA. Reaction R00406. No gene is listed for this step.
14) L-Malyl-CoA <=> Acetyl-CoA + Glyoxylate. Reaction R00473 (K1718_15345), as in step 10 of reaction sequence 9.
15) From the product of step 6: Propanoyl-CoA <=> L-erythro-3-Methylmalyl-CoA. Reaction R00934 (K1718_15345), as in step 9 of reaction sequence 9.
16) L-erythro-3-Methylmalyl-CoA <=> 2-Methylfumaryl-CoA. Reaction R05076 (K1718_03370), as in step 8 of reaction sequence 9.
17) 2-Methylfumaryl-CoA => 3-Methylfumaryl-CoA. Reaction R09283. No gene is listed for this step.
18) 3-Methylfumaryl-CoA => (3S)-Citramalyl-CoA. Reaction R09282. No gene is listed for this step.
19) (3S)-Citramalyl-CoA <=> Acetyl-CoA + Pyruvate (R00237, EC 4.1.3.25). Catalysed by malyl-CoA/(S)-citramalyl-CoA lyase: K1718_15345.

Reaction sequence 12 (genes listed for only part of it)
1) beta-D-Glucose 6-phosphate => D-Glucono-1,5-lactone 6-phosphate. beta-D-Glucose 6-phosphate + NADP+ <=> D-Glucono-1,5-lactone 6-phosphate + NADPH + H+ (R02736, EC 1.1.1.363, 1.1.1.49). Catalysed by glucose-6-phosphate 1-dehydrogenase: zwf (K1718_10745). Alternatively: beta-D-Glucose 6-phosphate + NAD+ <=> D-Glucono-1,5-lactone 6-phosphate + NADH + H+ (R10907, EC 1.1.1.363). Catalysed by glucose-6-phosphate 1-dehydrogenase: zwf.
2) D-Glucono-1,5-lactone 6-phosphate => 6-Phospho-D-gluconate. Reaction R02035. No gene is listed for this step.
3) 6-Phospho-D-gluconate => D-Ribulose 5-phosphate. 6-Phospho-D-gluconate + NADP+ <=> D-Ribulose 5-phosphate + CO2 + NADPH + H+ (R01528, EC 1.1.1.44). Catalysed by 6-phosphogluconate dehydrogenase: gndA (K1718_05630). Alternatively: 6-Phospho-D-gluconate + NAD+ <=> D-Ribulose 5-phosphate + CO2 + NADH + H+ (R10221, EC 1.1.1.343). Catalysed by 6-phosphogluconate dehydrogenase: gndA.
4) D-Ribulose 5-phosphate <=> D-Xylulose 5-phosphate. Reaction R01529 (rpe), as in step 4 of reaction sequence 3.
5) From the product of step 3: D-Ribulose 5-phosphate <=> D-Ribose 5-phosphate. Reaction R01056 (rpiA), as in step 5 of reaction sequence 3.
6) D-Ribose 5-phosphate + D-Xylulose 5-phosphate <=> Sedoheptulose 7-phosphate + D-Glyceraldehyde 3-phosphate. Reaction R01641 (tkt, K1718_07950, K1718_07955), as in step 3 of reaction sequence 3.
7) Sedoheptulose 7-phosphate + D-Glyceraldehyde 3-phosphate <=> D-Erythrose 4-phosphate + D-Fructose 6-phosphate. Reaction R08575 (fsa), as in step 2 of reaction sequence 3.
8) D-Erythrose 4-phosphate + D-Xylulose 5-phosphate <=> D-Fructose 6-phosphate + D-Glyceraldehyde 3-phosphate. Reaction R01067 (tkt, K1718_07950, K1718_07955), as in step 1 of reaction sequence 3.
9) D-Fructose 6-phosphate <=> alpha-D-Glucose 6-phosphate. alpha-D-Glucose 6-phosphate <=> D-Fructose 6-phosphate (R13199, EC 5.3.1.9). Catalysed by glucose-6-phosphate isomerase: pgi (K1718_10725).
10) alpha-D-Glucose 6-phosphate <=> beta-D-Glucose 6-phosphate (R02739, EC 5.3.1.9). Catalysed by glucose-6-phosphate isomerase: pgi.

Reaction sequence 13 (genes listed for only part of it)
1) Acetyl-CoA <=> Pyruvate. 2 Reduced ferredoxin + Acetyl-CoA + CO2 + 2 H+ <=> 2 Oxidized ferredoxin + Pyruvate + CoA (R01196, EC 1.2.7.1). Catalysed by pyruvate ferredoxin oxidoreductase alpha subunit: porA (K1718_16225); pyruvate ferredoxin oxidoreductase beta subunit: K1718_16220; pyruvate ferredoxin oxidoreductase gamma subunit: K1718_16230.
2) Pyruvate => Phosphoenolpyruvate. Reaction R00206 (ppdK), as in step 2 of reaction sequence 8.
3) Phosphoenolpyruvate => Oxaloacetate. Reaction R00345. No gene is listed for this step.
Alternative to steps 2-3: Pyruvate => Oxaloacetate. ATP + Pyruvate + HCO3- <=> ADP + Orthophosphate + Oxaloacetate (R00344, EC 6.4.1.1). Catalysed by pyruvate carboxylase: pyc (K1718_03275).
4) Oxaloacetate <=> (S)-Malate. Reaction R00342 (mdh), as in step 10 of reaction sequence 1.
5) (S)-Malate <=> Fumarate. Reaction R01082 (K1718_17055, fumC), as in step 9 of reaction sequence 1.
6) Fumarate <=> Succinate. Reaction R02164 (sdhA, K1718_26760, sdhC, sdhD), as in step 8 of reaction sequence 1.
7) Succinate <=> Succinyl-CoA. Reaction R00405 (sucD, sucC), as in step 7 of reaction sequence 1.
8) Succinyl-CoA <=> 2-Oxoglutarate. Reaction R01197. No gene is listed for this step.
9) 2-Oxoglutarate <=> Isocitrate. Reaction R00267 (K1718_11530, K1718_11595), as in step 3 of reaction sequence 1.
10) Isocitrate => cis-Aconitate. Reaction R01900 (acnA, K1718_03665), as in step 2 of reaction sequence 1.
11) cis-Aconitate => Citrate. Reaction R01325 (acnA, K1718_03665), as in step 2 of reaction sequence 1.
12) Citrate => (3S)-Citryl-CoA. Reaction R01322. No gene is listed for this step.
13) (3S)-Citryl-CoA => Oxaloacetate + Acetyl-CoA. Reaction R00354. No gene is listed for this step.

Reaction sequence 14 (genes listed for only part of it)
1) Glycine => L-Serine. 5,10-Methylenetetrahydrofolate + Glycine + H2O <=> Tetrahydrofolate + L-Serine (R00945, EC 2.1.2.1). Catalysed by glycine hydroxymethyltransferase: K1718_18765, K1718_21355.
2) L-Serine => Hydroxypyruvate. L-Serine + Glyoxylate <=> Hydroxypyruvate + Glycine (R00588, EC 2.6.1.45). Catalysed by alanine-glyoxylate transaminase / serine-glyoxylate transaminase / serine-pyruvate transaminase: K1718_00895.
3) Hydroxypyruvate => D-Glycerate. Reaction R01388. No gene is listed for this step.
4) D-Glycerate => 2-Phospho-D-glycerate. D-Glycerate + ATP <=> 2-Phospho-D-glycerate + ADP (R08572, EC 2.7.1.165). Catalysed by glycerate 2-kinase: K1718_27320.
5) 2-Phospho-D-glycerate <=> Phosphoenolpyruvate. Reaction R00658 (eno), as in step 5 of reaction sequence 2.
6) Phosphoenolpyruvate => Oxaloacetate. Reaction R00345. No gene is listed for this step.
7) Oxaloacetate <=> (S)-Malate. Reaction R00342 (mdh), as in step 10 of reaction sequence 1.
8) (S)-Malate => L-Malyl-CoA. Reaction R01256. No gene is listed for this step.
9) L-Malyl-CoA <=> Glyoxylate. Reaction R00473 (K1718_15345), as in step 10 of reaction sequence 9.
10) Glyoxylate => Glycine. Reaction R00588 (K1718_00895), as in step 2 of reaction sequence 14.

Reaction sequence 15 (genes listed for only part of it)
1) D-Gluconic acid => 2-Dehydro-3-deoxy-D-gluconate. Reaction R01538. No gene is listed for this step.
2) 2-Dehydro-3-deoxy-D-gluconate => 2-Dehydro-3-deoxy-6-phospho-D-gluconate. ATP + 2-Dehydro-3-deoxy-D-gluconate <=> ADP + 2-Dehydro-3-deoxy-6-phospho-D-gluconate (R01541, EC 2.7.1.45). Catalysed by 2-dehydro-3-deoxygluconokinase: K1718_03225, K1718_05725, K1718_25215.
3) 2-Dehydro-3-deoxy-6-phospho-D-gluconate <=> D-Glyceraldehyde 3-phosphate + Pyruvate (R05605, EC 4.1.2.14). Catalysed by 2-dehydro-3-deoxyphosphogluconate aldolase / (4S)-4-hydroxy-2-oxoglutarate aldolase: eda (K1718_10735).
4) D-Glyceraldehyde 3-phosphate <=> 3-Phospho-D-glyceroyl phosphate. Reaction R01061 (K1718_04545, gap), as in step 2 of reaction sequence 2.
5) 3-Phospho-D-glyceroyl phosphate <=> 3-Phospho-D-glycerate. Reaction R01512 (K1718_05160), as in step 3 of reaction sequence 2.

Further reactions
Crotonoyl-CoA <=> (S)-3-Hydroxybutanoyl-CoA. (S)-3-Hydroxybutanoyl-CoA <=> Crotonoyl-CoA + H2O (R03026, EC 4.2.1.150, 4.2.1.17). Catalysed by short-chain-enoyl-CoA hydratase: K1718_20025, K1718_27170; 3-hydroxyacyl-CoA dehydrogenase / enoyl-CoA hydratase / 3-hydroxybutyryl-CoA epimerase: K1718_21565.
(S)-3-Hydroxybutanoyl-CoA <=> Acetoacetyl-CoA. (S)-3-Hydroxybutanoyl-CoA + NAD+ <=> Acetoacetyl-CoA + NADH + H+ (R01975, EC 1.1.1.35). Catalysed by 3-hydroxyacyl-CoA dehydrogenase / enoyl-CoA hydratase / 3-hydroxybutyryl-CoA epimerase: K1718_21565; 3-hydroxyacyl-CoA dehydrogenase: K1718_00765.
alpha-D-Glucose => alpha-D-Glucose 6-phosphate. ATP + alpha-D-Glucose <=> ADP + alpha-D-Glucose 6-phosphate (R01786, EC 2.7.1.2). Catalysed by glucokinase: K1718_00520, K1718_24575.
Glyoxylate + L-Glutamate => 2-Oxoglutarate + Glycine. Glycine + 2-Oxoglutarate <=> Glyoxylate + L-Glutamate (R00372, EC 2.6.1.44). Catalysed by alanine-glyoxylate transaminase / serine-glyoxylate transaminase / serine-pyruvate transaminase: K1718_00895.
Glyoxylate => Glycine. L-Alanine + Glyoxylate <=> Pyruvate + Glycine (R00369, EC 2.6.1.44). Catalysed by alanine-glyoxylate transaminase / serine-glyoxylate transaminase / serine-pyruvate transaminase: K1718_00895.
Acetate <=> Acetyl phosphate. ATP + Acetate <=> ADP + Acetyl phosphate (R00315, EC 2.7.2.1). Catalysed by acetate kinase: K1718_13110, K1718_24455.
Acetate => Acetyl-CoA. ATP + Acetate + CoA <=> AMP + Diphosphate + Acetyl-CoA (R00235, EC 6.2.1.1). Catalysed by acetyl-CoA synthetase: acs (K1718_02405), K1718_03460, K1718_04085.
Formate + Tetrahydrofolate => 10-Formyltetrahydrofolate. Tetrahydrofolate + Formate + ATP <=> ADP + Orthophosphate + 10-Formyltetrahydrofolate (R00943, EC 6.3.4.3). Catalysed by formate--tetrahydrofolate ligase: K1718_18420.
10-Formyltetrahydrofolate => 5,10-Methenyltetrahydrofolate. 5,10-Methenyltetrahydrofolate + H2O <=> 10-Formyltetrahydrofolate + H+ (R01655, EC 3.5.4.9). Catalysed by methylenetetrahydrofolate dehydrogenase (NADP+) / methenyltetrahydrofolate cyclohydrolase: folD (K1718_17000).
5,10-Methenyltetrahydrofolate => 5,10-Methylenetetrahydrofolate. 5,10-Methylenetetrahydrofolate + NADP+ <=> 5,10-Methenyltetrahydrofolate + NADPH (R01220, EC 1.5.1.5). Catalysed by methylenetetrahydrofolate dehydrogenase (NADP+) / methenyltetrahydrofolate cyclohydrolase: folD.
5,10-Methylenetetrahydrofolate => 5-Methyltetrahydrofolate. 5-Methyltetrahydrofolate + NAD+ <=> 5,10-Methylenetetrahydrofolate + NADH + H+ (R07168, EC 1.5.1.54). Catalysed by methylenetetrahydrofolate reductase (NADH): metF (K1718_12065), K1718_18440.
3-Oxopropanoate => Acetyl-CoA. 3-Oxopropanoate + CoA + NAD+ <=> Acetyl-CoA + CO2 + NADH + H+ (R00705, EC 1.2.1.18, 1.2.1.27). Catalysed by malonate-semialdehyde dehydrogenase (acetylating) / methylmalonate-semialdehyde dehydrogenase: K1718_17370.
3-Oxopropanoate => Acetyl-CoA. 3-Oxopropanoate + CoA + NADP+ <=> Acetyl-CoA + CO2 + NADPH + H+ (R00706, EC 1.2.1.18). Catalysed by malonate-semialdehyde dehydrogenase (acetylating) / methylmalonate-semialdehyde dehydrogenase: K1718_17370.
Trimethylamine => 2-(Methylthio)ethanesulfonate. Trimethylamine + Coenzyme M <=> 2-(Methylthio)ethanesulfonate + Dimethylamine (R09124, EC 2.1.1.250). Catalysed by trimethylamine---corrinoid protein Co-methyltransferase: K1718_05605, K1718_16955, K1718_21215.
6-Phospho-D-gluconate => 2-Dehydro-3-deoxy-6-phospho-D-gluconate. 6-Phospho-D-gluconate <=> 2-Dehydro-3-deoxy-6-phospho-D-gluconate + H2O (R02036, EC 4.2.1.12). Catalysed by phosphogluconate dehydratase: edd (K1718_10740).
Oxaloacetate => Phosphoenolpyruvate. ATP + Oxaloacetate <=> ADP + Phosphoenolpyruvate + CO2 (R00341, EC 4.1.1.49). Catalysed by phosphoenolpyruvate carboxykinase (ATP): K1718_26485.
D-Ribose 5-phosphate <=> 5-Phospho-alpha-D-ribose 1-diphosphate. ATP + D-Ribose 5-phosphate <=> AMP + 5-Phospho-alpha-D-ribose 1-diphosphate (R01049, EC 2.7.6.1). Catalysed by ribose-phosphate pyrophosphokinase: K1718_08650.
(Z)-But-2-ene-1,2,3-tricarboxylate <=> (2S,3R)-3-Hydroxybutane-1,2,3-tricarboxylate. (2S,3R)-3-Hydroxybutane-1,2,3-tricarboxylate <=> (Z)-But-2-ene-1,2,3-tricarboxylate + H2O (R04425, EC 4.2.1.99). Catalysed by aconitate hydratase 2 / 2-methylisocitrate dehydratase: K1718_03665; aconitate hydratase A / 2-methylisocitrate dehydratase: acnA.
(S)-Malate <=> Acetyl-CoA + Glyoxylate. (S)-Malate + CoA <=> Acetyl-CoA + H2O + Glyoxylate (R00472, EC 2.3.3.9). Catalysed by malate synthase: K1718_21985.
Pyruvate => Acetyl-CoA. Pyruvate + CoA + NAD+ <=> Acetyl-CoA + CO2 + NADH + H+ (R00209, EC 1.2.1.104). Catalysed by pyruvate dehydrogenase E1 component subunit alpha: pdhA (K1718_14800); pyruvate dehydrogenase E1 component subunit beta: K1718_14805; pyruvate dehydrogenase E1 component: K1718_19210; dihydrolipoyl dehydrogenase: lpdA; pyruvate dehydrogenase E2 component (dihydrolipoyllysine-residue acetyltransferase): K1718_14810.
Succinate semialdehyde <=> 4-Hydroxybutanoic acid. 4-Hydroxybutanoic acid + NAD+ <=> Succinate semialdehyde + NADH + H+ (R01644, EC 1.1.1.61). Catalysed by 4-hydroxybutyrate dehydrogenase: K1718_21055.
(S)-3-Hydroxybutanoyl-CoA <=> Acetoacetyl-CoA. (S)-3-Hydroxybutanoyl-CoA + NADP+ <=> Acetoacetyl-CoA + NADPH + H+ (R01976, EC 1.1.1.157). Catalysed by 3-hydroxybutyryl-CoA dehydrogenase: K1718_02550, K1718_07985, K1718_09410.
2-Oxoglutarate => Succinyl-CoA. 2-Oxoglutarate + CoA + NAD+ <=> Succinyl-CoA + CO2 + NADH + H+ (R08549, EC 1.2.1.105). Catalysed by 2-oxoglutarate dehydrogenase E1 component: K1718_26635; dihydrolipoyl dehydrogenase: lpdA; 2-oxoglutarate dehydrogenase E2 component (dihydrolipoamide succinyltransferase): odhB.
alpha-D-Glucose 6-phosphate <=> beta-D-Fructose 6-phosphate (R02740, EC 5.3.1.9). Catalysed by glucose-6-phosphate isomerase: pgi.
L-Serine => Ammonia + Pyruvate. L-Serine <=> Pyruvate + Ammonia (R00220, EC 4.3.1.17, 4.3.1.19). Catalysed by L-serine dehydratase: K1718_23690; threonine dehydratase: K1718_10865, K1718_18810, K1718_23215.
Formate => CO2. Formate + NAD+ <=> H+ + CO2 + NADH (R00519, EC 1.17.1.9). Catalysed by formate dehydrogenase major subunit: K1718_06325, fdhF (K1718_25335); formate dehydrogenase iron-sulfur subunit: fdh3B (K1718_06330); formate dehydrogenase subunit gamma: K1718_06335; formate dehydrogenase beta subunit: K1718_25340.
D-Gluconic acid => 6-Phospho-D-gluconate. ATP + D-Gluconic acid <=> ADP + 6-Phospho-D-gluconate (R01737, EC 2.7.1.12). Catalysed by gluconokinase: K1718_25535.
Formaldehyde => Formate. S-Formylglutathione + H2O <=> Formate + Glutathione (R00527, EC 3.1.2.12). Catalysed by S-formylglutathione hydrolase: fghA (K1718_16800).
Formaldehyde => Formate. S-(Hydroxymethyl)glutathione + NAD+ <=> S-Formylglutathione + NADH + H+ (R06983, EC 1.1.1.284). Catalysed by S-(hydroxymethyl)glutathione dehydrogenase / alcohol dehydrogenase: K1718_07695, K1718_16805.
Formamide => Formate + Ammonia. Formamide + H2O <=> Formate + Ammonia (R00524, EC 3.5.1.49). Catalysed by formamidase: K1718_21100.
Links beta-D-Glucose and D-Glucono-1,5-lactone. beta-D-Glucose + NAD+ <=> D-Glucono-1,5-lactone + NADH + H+ (R01520, EC 1.1.1.47). Catalysed by glucose 1-dehydrogenase: K1718_05050.
D-Glucono-1,5-lactone => D-Gluconic acid. D-Glucono-1,5-lactone + H2O <=> D-Gluconic acid (R01519, EC 3.1.1.17). Catalysed by gluconolactonase: K1718_06900, K1718_20955, K1718_25640.
Links beta-D-Glucose and D-Glucono-1,5-lactone. beta-D-Glucose + NADP+ <=> D-Glucono-1,5-lactone + NADPH + H+ (R01521, EC 1.1.1.47). Catalysed by glucose 1-dehydrogenase: K1718_05050.

The pathway described above: Carbon metabolism - Roseibium porphyridii
KEGG pathway rpop01200
Class: Pathway map

Carbon metabolism is the most basic aspect of life. This map presents an overall view of central carbon metabolism, where the number of carbons is shown for each compound denoted by a circle, excluding a cofactor (CoA, CoM, THF, or THMPT) that is replaced by an asterisk. The map contains carbon utilization pathways of glycolysis (map00010), pentose phosphate pathway (map00030), and citrate cycle (map00020), and six known carbon fixation pathways (map00710 and map00720) as well as some pathways of methane metabolism (map00680). The six carbon fixation pathways are: (1) reductive pentose phosphate cycle (Calvin cycle) in plants and cyanobacteria that perform oxygenic photosynthesis, (2) reductive citrate cycle in photosynthetic green sulfur bacteria and some chemolithoautotrophs, (3) 3-hydroxypropionate bi-cycle in photosynthetic green nonsulfur bacteria, two variants of 4-hydroxybutyrate pathways in Crenarchaeota called (4) hydroxypropionate-hydroxybutyrate cycle and (5) dicarboxylate-hydroxybutyrate cycle, and (6) reductive acetyl-CoA pathway in methanogenic bacteria.

Modules complete in this genome
Serine biosynthesis, glycerate-3P => serine (M00020)
Cysteine biosynthesis, serine => cysteine (M00021)
Citrate cycle, first carbon oxidation, oxaloacetate => 2-oxoglutarate (M00010)
Citrate cycle, second carbon oxidation, 2-oxoglutarate => oxaloacetate (M00011)
Glycolysis, core module involving three-carbon compounds (M00002)
PRPP biosynthesis, ribose-5P => PRPP (M00005)
Pentose phosphate pathway, non-oxidative phase, fructose-6P => ribose-5P (M00007)
Citrate cycle (TCA cycle, Krebs cycle) (M00009)
Propanoyl-CoA metabolism, propanoyl-CoA => succinyl-CoA (M00741)
Glycine cleavage system (M00621)
Pyruvate oxidation, pyruvate => acetyl-CoA (M00307)
CAM (Crassulacean acid metabolism), light (M00169)
